One subsystem of workspaceTestingODEs (franciscozorrilla/Chalmers-iGEM2018), a genome-scale metabolic model of an organism or community that the file does not name: 4 reactions.

1. N6-(L-1,3-Dicarboxypropyl)-L-lysine:NAD+ oxidoreductase, EC 1.5.1.7
   H2O + NAD+ + N6-(L-1,3-Dicarboxypropyl)-L-lysine → 2-Oxoglutarate + L-Lysine + NADH  (c_bth)

2. LL-2,6-diaminoheptanedioate:2-oxoglutarate aminotransferase, EC 2.6.1.83
   LL-2,6-Diaminoheptanedioate + 2-Oxoglutarate ⇌ L-Glutamate + H2O + 2,3,4,5-Tetrahydrodipicolinate  (c_bth)

3. L-Aspartate-4-semialdehyde hydro-lyase (adding pyruvate and, EC 4.2.1.52
   L-Aspartate 4-semialdehyde + Pyruvate → 2,3-Dihydrodipicolinate + 2 H2O  (c_bth)

4. meso-2,6-diaminoheptanedioate:NADP+ oxidoreductase (deaminating), EC 1.4.1.16
   meso-2,6-Diaminoheptanedioate + H2O + NADP+ ⇌ NADPH + Ammonium + L-2-Amino-6-oxoheptanedioate  (c_bth)

Subsystem: Lysine biosynthesis